# Fatty acid metabolism - Enterococcus faecium T110
KEGG pathway eft01212
Organism: Enterococcus faecium T110 (Prokaryotes > Bacteria > Bacilli > Enterococcus)
The steps and any description are KEGG's general ones. This genome's genes are matched to them by orthology.
Class: Pathway map

[Fatty acid biosynthesis, elongation (module M00083, complete in this genome)]
1. Acetyl-[acyl-carrier protein] + Malonyl-[acyl-carrier protein] => Acetoacetyl-[acp]. Acetyl-[acyl-carrier protein] + Malonyl-[acyl-carrier protein] <=> Acetoacetyl-[acp] + CO2 + Acyl-carrier protein (R04355, EC 2.3.1.179). Catalysed by 3-oxoacyl-[acyl-carrier-protein] synthase II: M395_06525.
2. Acetoacetyl-[acp] => (3R)-3-Hydroxybutanoyl-[acyl-carrier protein]. (3R)-3-Hydroxybutanoyl-[acyl-carrier protein] + NADP+ <=> Acetoacetyl-[acp] + NADPH + H+ (R04533, EC 1.1.1.100). Catalysed by 3-oxoacyl-[acyl-carrier protein] reductase: M395_00685, M395_06520.
3. (3R)-3-Hydroxybutanoyl-[acyl-carrier protein] => But-2-enoyl-[acyl-carrier protein]. (3R)-3-Hydroxybutanoyl-[acyl-carrier protein] <=> But-2-enoyl-[acyl-carrier protein] + H2O (R04428, EC 4.2.1.59). Catalysed by 3-hydroxyacyl-[acyl-carrier-protein] dehydratase: M395_06535, M395_07965.
4. But-2-enoyl-[acyl-carrier protein] => Butyryl-[acp]. Butyryl-[acp] + NAD+ <=> But-2-enoyl-[acyl-carrier protein] + NADH + H+ (R04429, EC 1.3.1.9). Catalysed by enoyl-[acyl-carrier protein] reductase I: M395_07960. Alternatively: Butyryl-[acp] + NADP+ <=> But-2-enoyl-[acyl-carrier protein] + NADPH + H+ (R04430, EC 1.3.1.10). Catalysed by enoyl-[acyl-carrier protein] reductase I: M395_07960.
5. Butyryl-[acp] + Malonyl-[acyl-carrier protein] => 3-Oxohexanoyl-[acp]. Butyryl-[acp] + Malonyl-[acyl-carrier protein] <=> 3-Oxohexanoyl-[acp] + CO2 + Acyl-carrier protein (R04952, EC 2.3.1.179). Catalysed by 3-oxoacyl-[acyl-carrier-protein] synthase II: M395_06525.
6. 3-Oxohexanoyl-[acp] => (3R)-3-Hydroxyhexanoyl-[acyl-carrier protein]. (3R)-3-Hydroxyhexanoyl-[acyl-carrier protein] + NADP+ <=> 3-Oxohexanoyl-[acp] + NADPH + H+ (R04953, EC 1.1.1.100). Catalysed by 3-oxoacyl-[acyl-carrier protein] reductase: M395_00685, M395_06520.
7. (3R)-3-Hydroxyhexanoyl-[acyl-carrier protein] => trans-Hex-2-enoyl-[acp]. (3R)-3-Hydroxyhexanoyl-[acyl-carrier protein] <=> trans-Hex-2-enoyl-[acp] + H2O (R04954, EC 4.2.1.59). Catalysed by 3-hydroxyacyl-[acyl-carrier-protein] dehydratase: M395_06535, M395_07965.
8. trans-Hex-2-enoyl-[acp] => Hexanoyl-[acp]. Hexanoyl-[acp] + NAD+ <=> trans-Hex-2-enoyl-[acp] + NADH + H+ (R04955, EC 1.3.1.9). Catalysed by enoyl-[acyl-carrier protein] reductase I: M395_07960. Alternatively: Hexanoyl-[acp] + NADP+ <=> trans-Hex-2-enoyl-[acp] + NADPH + H+ (R04956, EC 1.3.1.10). Catalysed by enoyl-[acyl-carrier protein] reductase I: M395_07960.
9. Hexanoyl-[acp] + Malonyl-[acyl-carrier protein] => 3-Oxooctanoyl-[acp]. Hexanoyl-[acp] + Malonyl-[acyl-carrier protein] <=> 3-Oxooctanoyl-[acp] + CO2 + Acyl-carrier protein (R04957, EC 2.3.1.179). Catalysed by 3-oxoacyl-[acyl-carrier-protein] synthase II: M395_06525.
10. 3-Oxooctanoyl-[acp] => (3R)-3-Hydroxyoctanoyl-[acyl-carrier protein]. (3R)-3-Hydroxyoctanoyl-[acyl-carrier protein] + NADP+ <=> 3-Oxooctanoyl-[acp] + NADPH + H+ (R04536, EC 1.1.1.100). Catalysed by 3-oxoacyl-[acyl-carrier protein] reductase: M395_00685, M395_06520.
11. (3R)-3-Hydroxyoctanoyl-[acyl-carrier protein] => trans-Oct-2-enoyl-[acp]. (3R)-3-Hydroxyoctanoyl-[acyl-carrier protein] <=> trans-Oct-2-enoyl-[acp] + H2O (R04537, EC 4.2.1.59). Catalysed by 3-hydroxyacyl-[acyl-carrier-protein] dehydratase: M395_06535, M395_07965.
12. trans-Oct-2-enoyl-[acp] => Octanoyl-[acp]. Octanoyl-[acp] + NAD+ <=> trans-Oct-2-enoyl-[acp] + NADH + H+ (R04958, EC 1.3.1.9). Catalysed by enoyl-[acyl-carrier protein] reductase I: M395_07960. Alternatively: Octanoyl-[acp] + NADP+ <=> trans-Oct-2-enoyl-[acp] + NADPH + H+ (R04959, EC 1.3.1.10). Catalysed by enoyl-[acyl-carrier protein] reductase I: M395_07960.
13. Octanoyl-[acp] + Malonyl-[acyl-carrier protein] => 3-Oxodecanoyl-[acp]. Octanoyl-[acp] + Malonyl-[acyl-carrier protein] <=> 3-Oxodecanoyl-[acp] + CO2 + Acyl-carrier protein (R04960, EC 2.3.1.179). Catalysed by 3-oxoacyl-[acyl-carrier-protein] synthase II: M395_06525.
14. 3-Oxodecanoyl-[acp] => (3R)-3-Hydroxydecanoyl-[acyl-carrier protein]. (3R)-3-Hydroxydecanoyl-[acyl-carrier protein] + NADP+ <=> 3-Oxodecanoyl-[acp] + NADPH (R04534, EC 1.1.1.100). Catalysed by 3-oxoacyl-[acyl-carrier protein] reductase: M395_00685, M395_06520.
15. (3R)-3-Hydroxydecanoyl-[acyl-carrier protein] => trans-Dec-2-enoyl-[acp]. (3R)-3-Hydroxydecanoyl-[acyl-carrier protein] <=> trans-Dec-2-enoyl-[acp] + H2O (R04535, EC 4.2.1.59). Catalysed by 3-hydroxyacyl-[acyl-carrier-protein] dehydratase: M395_06535, M395_07965.
16. trans-Dec-2-enoyl-[acp] => Decanoyl-[acp]. Decanoyl-[acp] + NAD+ <=> trans-Dec-2-enoyl-[acp] + NADH + H+ (R04961, EC 1.3.1.9). Catalysed by enoyl-[acyl-carrier protein] reductase I: M395_07960. Alternatively: Decanoyl-[acp] + NADP+ <=> trans-Dec-2-enoyl-[acp] + NADPH + H+ (R04962, EC 1.3.1.10). Catalysed by enoyl-[acyl-carrier protein] reductase I: M395_07960.
17. Decanoyl-[acp] + Malonyl-[acyl-carrier protein] => 3-Oxododecanoyl-[acp]. Decanoyl-[acp] + Malonyl-[acyl-carrier protein] <=> 3-Oxododecanoyl-[acp] + CO2 + Acyl-carrier protein (R04963, EC 2.3.1.179). Catalysed by 3-oxoacyl-[acyl-carrier-protein] synthase II: M395_06525.
18. 3-Oxododecanoyl-[acp] => (3R)-3-Hydroxydodecanoyl-[acyl-carrier protein]. (3R)-3-Hydroxydodecanoyl-[acyl-carrier protein] + NADP+ <=> 3-Oxododecanoyl-[acp] + NADPH + H+ (R04964, EC 1.1.1.100). Catalysed by 3-oxoacyl-[acyl-carrier protein] reductase: M395_00685, M395_06520.
19. (3R)-3-Hydroxydodecanoyl-[acyl-carrier protein] => trans-Dodec-2-enoyl-[acp]. (3R)-3-Hydroxydodecanoyl-[acyl-carrier protein] <=> trans-Dodec-2-enoyl-[acp] + H2O (R04965, EC 4.2.1.59). Catalysed by 3-hydroxyacyl-[acyl-carrier-protein] dehydratase: M395_06535, M395_07965.
20. trans-Dodec-2-enoyl-[acp] => Dodecanoyl-[acyl-carrier protein]. Dodecanoyl-[acyl-carrier protein] + NAD+ <=> trans-Dodec-2-enoyl-[acp] + NADH + H+ (R04724, EC 1.3.1.9). Catalysed by enoyl-[acyl-carrier protein] reductase I: M395_07960. Alternatively: Dodecanoyl-[acyl-carrier protein] + NADP+ <=> trans-Dodec-2-enoyl-[acp] + NADPH + H+ (R04725, EC 1.3.1.10). Catalysed by enoyl-[acyl-carrier protein] reductase I: M395_07960.
21. Dodecanoyl-[acyl-carrier protein] + Malonyl-[acyl-carrier protein] => 3-Oxotetradecanoyl-[acp]. Dodecanoyl-[acyl-carrier protein] + Malonyl-[acyl-carrier protein] <=> 3-Oxotetradecanoyl-[acp] + CO2 + Acyl-carrier protein (R04726, EC 2.3.1.179). Catalysed by 3-oxoacyl-[acyl-carrier-protein] synthase II: M395_06525.
22. 3-Oxotetradecanoyl-[acp] => (3R)-3-Hydroxytetradecanoyl-[acyl-carrier protein]. (3R)-3-Hydroxytetradecanoyl-[acyl-carrier protein] + NADP+ <=> 3-Oxotetradecanoyl-[acp] + NADPH + H+ (R04566, EC 1.1.1.100). Catalysed by 3-oxoacyl-[acyl-carrier protein] reductase: M395_00685, M395_06520.
23. (3R)-3-Hydroxytetradecanoyl-[acyl-carrier protein] => trans-Tetradec-2-enoyl-[acp]. (3R)-3-Hydroxytetradecanoyl-[acyl-carrier protein] <=> trans-Tetradec-2-enoyl-[acp] + H2O (R04568, EC 4.2.1.59). Catalysed by 3-hydroxyacyl-[acyl-carrier-protein] dehydratase: M395_06535, M395_07965.
24. trans-Tetradec-2-enoyl-[acp] => Tetradecanoyl-[acp]. Tetradecanoyl-[acp] + NAD+ <=> trans-Tetradec-2-enoyl-[acp] + NADH + H+ (R04966, EC 1.3.1.9). Catalysed by enoyl-[acyl-carrier protein] reductase I: M395_07960. Alternatively: Tetradecanoyl-[acp] + NADP+ <=> trans-Tetradec-2-enoyl-[acp] + NADPH + H+ (R04967, EC 1.3.1.10). Catalysed by enoyl-[acyl-carrier protein] reductase I: M395_07960.
25. Tetradecanoyl-[acp] + Malonyl-[acyl-carrier protein] => 3-Oxohexadecanoyl-[acp]. Tetradecanoyl-[acp] + Malonyl-[acyl-carrier protein] <=> 3-Oxohexadecanoyl-[acp] + CO2 + Acyl-carrier protein (R04968, EC 2.3.1.179). Catalysed by 3-oxoacyl-[acyl-carrier-protein] synthase II: M395_06525.
26. 3-Oxohexadecanoyl-[acp] => (3R)-3-Hydroxypalmitoyl-[acyl-carrier protein]. (3R)-3-Hydroxypalmitoyl-[acyl-carrier protein] + NADP+ <=> 3-Oxohexadecanoyl-[acp] + NADPH + H+ (R04543, EC 1.1.1.100). Catalysed by 3-oxoacyl-[acyl-carrier protein] reductase: M395_00685, M395_06520.
27. (3R)-3-Hydroxypalmitoyl-[acyl-carrier protein] => trans-Hexadec-2-enoyl-[acp]. (3R)-3-Hydroxypalmitoyl-[acyl-carrier protein] <=> trans-Hexadec-2-enoyl-[acp] + H2O (R04544, EC 4.2.1.59). Catalysed by 3-hydroxyacyl-[acyl-carrier-protein] dehydratase: M395_06535, M395_07965.
28. trans-Hexadec-2-enoyl-[acp] => Hexadecanoyl-[acp]. Hexadecanoyl-[acp] + NAD+ <=> trans-Hexadec-2-enoyl-[acp] + NADH + H+ (R04969, EC 1.3.1.9). Catalysed by enoyl-[acyl-carrier protein] reductase I: M395_07960. Alternatively: Hexadecanoyl-[acp] + NADP+ <=> trans-Hexadec-2-enoyl-[acp] + NADPH + H+ (R04970, EC 1.3.1.10). Catalysed by enoyl-[acyl-carrier protein] reductase I: M395_07960.

[Fatty acid biosynthesis, initiation (module M00082, complete in this genome)]
1. Acetyl-CoA => Malonyl-CoA. ATP + Acetyl-CoA + HCO3- <=> ADP + Orthophosphate + Malonyl-CoA (R00742, EC 6.4.1.2). Catalysed by acetyl-CoA carboxylase, biotin carboxylase subunit: M395_06540; acetyl-CoA carboxylase carboxyl transferase subunit alpha: M395_06550; acetyl-CoA carboxylase carboxyl transferase subunit beta: M395_06545; acetyl-CoA carboxylase biotin carboxyl carrier protein: M395_06530.
2. Malonyl-CoA => Malonyl-[acyl-carrier protein]. Malonyl-CoA + Acyl-carrier protein <=> CoA + Malonyl-[acyl-carrier protein] (R01626, EC 2.3.1.39). Catalysed by [acyl-carrier-protein] S-malonyltransferase: M395_06515.
3. From the substrate of step 1: Acetyl-CoA => Acetyl-[acyl-carrier protein]. Reaction R01624. No gene is listed for this step.
4. Acetyl-[acyl-carrier protein] + Malonyl-[acyl-carrier protein] => Acetoacetyl-[acp]. Reaction R04355 (M395_06525), as in step 1 of module M00083.
* Alternative to steps 3-4: Acetyl-CoA + Malonyl-[acyl-carrier protein] => Acetoacetyl-[acp]. Acetyl-CoA + Malonyl-[acyl-carrier protein] <=> Acetoacetyl-[acp] + CoA + CO2 (R10707, EC 2.3.1.180). Catalysed by 3-oxoacyl-[acyl-carrier-protein] synthase III: M395_06505.

[Further reactions]
* Hexadecanoyl-[acp] => 3-Oxostearoyl-[acp]. Hexadecanoyl-[acp] + Malonyl-[acyl-carrier protein] <=> 3-Oxostearoyl-[acp] + Acyl-carrier protein + CO2 (R07762, EC 2.3.1.179). Catalysed by 3-oxoacyl-[acyl-carrier-protein] synthase II: M395_06525.
* 3-Oxostearoyl-[acp] => (3R)-3-Hydroxyoctadecanoyl-[acyl-carrier protein]. 3-Oxostearoyl-[acp] + NADPH + H+ <=> (3R)-3-Hydroxyoctadecanoyl-[acyl-carrier protein] + NADP+ (R07763, EC 1.1.1.100). Catalysed by 3-oxoacyl-[acyl-carrier protein] reductase: M395_00685, M395_06520.
* (3R)-3-Hydroxyoctadecanoyl-[acyl-carrier protein] => (2E)-Octadecenoyl-[acp]. (3R)-3-Hydroxyoctadecanoyl-[acyl-carrier protein] <=> (2E)-Octadecenoyl-[acp] + H2O (R07764, EC 2.3.1.-, 4.2.1.-). Catalysed by 3-hydroxyacyl-[acyl-carrier-protein] dehydratase: M395_06535, M395_07965.
* (2E)-Octadecenoyl-[acp] => Octadecanoyl-[acyl-carrier protein]. (2E)-Octadecenoyl-[acp] + NADH + H+ <=> Octadecanoyl-[acyl-carrier protein] + NAD+ (R07765, EC 1.3.1.9). Catalysed by enoyl-[acyl-carrier protein] reductase I: M395_07960.

[Modules complete in this genome]
* Fatty acid biosynthesis, initiation (M00082)
* Fatty acid biosynthesis, elongation (M00083)

[Related pathways]
* Citrate cycle (TCA cycle)
